KBase model GCF_000013145.1: Glycerophospholipid metabolism
Organism: Ehrlichia chaffeensis str. Arkansas
51 reactions and 9 genes.
The model file names no subsystems; reactions are grouped by the subsystem or pathway that their identifiers have in BiGG, VMH, KEGG or MetaCyc, so a group may be only a fragment of its pathway.

1. sn-Glycerol-3-phosphate:NADP+ 2-oxidoreductase, EC 1.1.1.94
   NADP + Glycerol-3-phosphate <=> NADPH + H+ + Glycerone-phosphate  (cytosol)
   Genes: ECH_RS01390

2. sn-Glycerol-3-phosphate:NAD+ 2-oxidoreductase, EC 1.1.1.8, 1.1.1.94
   NAD + Glycerol-3-phosphate <=> NADH + H+ + Glycerone-phosphate  (cytosol)
   Genes: ECH_RS01390

3. glycerol-3-phosphate acyltransferase (C18:0), EC 2.3.1.15
   H+ + Glycerol-3-phosphate + Octadecanoyl-ACP => ACP + 1-octadecanoyl-sn-glycerol 3-phosphate  (cytosol)
   Genes: ECH_RS01845 and ECH_RS00145

4. 1-octadecanoyl-sn-glycerol 3-phosphate O-acyltransferase (n-C18:0), EC 2.3.1.51
   2 H+ + Octadecanoyl-ACP + 1-octadecanoyl-sn-glycerol 3-phosphate => ACP + 1,2-dioctadecanoyl-sn-glycerol 3-phosphate  (cytosol)
   Genes: ECH_RS00330

5. CDP-diacylglycerol synthetase (n-C18:0), EC 2.7.7.41
   CTP + 1,2-dioctadecanoyl-sn-glycerol 3-phosphate <=> PPi + H+ + CDP-1,2-dioctadecanoylglycerol  (cytosol)
   Genes: ECH_RS01095

6. Phosphatidylserine syntase (n-C18:0), EC 2.7.8.8
   L-Serine + CDP-1,2-dioctadecanoylglycerol => CMP + 2 H+ + phosphatidylserine dioctadecanoyl  (cytosol)
   Genes: ECH_RS03235

7. Phosphatidylserine decarboxylase (n-C18:0), EC 4.1.1.65
   2 H+ + phosphatidylserine dioctadecanoyl <=> CO2 + phosphatidylethanolamine dioctadecanoyl  (cytosol)
   Genes: ECH_RS03230

8. Phosphatidylglycerol synthase (n-C18:0), EC 2.7.8.5
   Glycerol-3-phosphate + CDP-1,2-dioctadecanoylglycerol <=> CMP + Phosphatidylglycerophosphate dioctadecanoyl  (cytosol)
   Genes: ECH_RS04380

9. phosphatidylglycerol phosphate phosphatase (n-C18:0), EC 3.1.3.27
   H2O + Phosphatidylglycerophosphate dioctadecanoyl => Phosphate + H+ + Phosphatidylglycerol dioctadecanoyl  (cytosol)
   Genes: ECH_RS03725

10. glycerol-3-phosphate acyltransferase (C12:0), EC 2.3.1.15
   Glycerol-3-phosphate + Dodecanoyl-ACP => ACP + 1-dodecanoyl-sn-glycerol 3-phosphate  (cytosol)
   Genes: ECH_RS01845 and ECH_RS00145

11. 1-tetradecanoyl-sn-glycerol 3-phosphate O-acyltransferase (n-C12:0), EC 2.3.1.51
   H+ + Dodecanoyl-ACP + 1-dodecanoyl-sn-glycerol 3-phosphate => ACP + 1,2-didodecanoyl-sn-glycerol 3-phosphate  (cytosol)
   Genes: ECH_RS00330

12. CDP-diacylglycerol synthetase (n-C12:0), EC 2.7.7.41
   CTP + 1,2-didodecanoyl-sn-glycerol 3-phosphate <=> PPi + H+ + CDP-1,2-didodecanoylglycerol  (cytosol)
   Genes: ECH_RS01095

13. Phosphatidylserine syntase (n-C12:0), EC 2.7.8.8
   L-Serine + CDP-1,2-didodecanoylglycerol => CMP + 2 H+ + phosphatidylserine didodecanoyl  (cytosol)
   Genes: ECH_RS03235

14. Phosphatidylserine decarboxylase (n-C12:0), EC 4.1.1.65
   2 H+ + phosphatidylserine didodecanoyl <=> CO2 + phosphatidylethanolamine didodecanoyl  (cytosol)
   Genes: ECH_RS03230

15. Phosphatidylglycerol synthase (n-C12:0), EC 2.7.8.5
   Glycerol-3-phosphate + CDP-1,2-didodecanoylglycerol <=> CMP + Phosphatidylglycerophosphate didodecanoyl  (cytosol)
   Genes: ECH_RS04380

16. phosphatidylglycerol phosphate phosphatase (n-C14:0), EC 3.1.3.27
   H2O + Phosphatidylglycerophosphate didodecanoyl => Phosphate + H+ + Phosphatidylglycerol didodecanoyl  (cytosol)
   Genes: ECH_RS03725

17. glycerol-3-phosphate acyltransferase (C14:0), EC 2.3.1.15
   Glycerol-3-phosphate + Myristoyl-ACP => ACP + 1-tetradecanoyl-sn-glycerol 3-phosphate  (cytosol)
   Genes: ECH_RS01845 and ECH_RS00145

18. 1-tetradecanoyl-sn-glycerol 3-phosphate O-acyltransferase (n-C14:0), EC 2.3.1.51
   H+ + Myristoyl-ACP + 1-tetradecanoyl-sn-glycerol 3-phosphate => ACP + 1,2-ditetradecanoyl-sn-glycerol 3-phosphate  (cytosol)
   Genes: ECH_RS00330

19. CDP-diacylglycerol synthetase (n-C14:0), EC 2.7.7.41
   CTP + 1,2-ditetradecanoyl-sn-glycerol 3-phosphate <=> PPi + H+ + CDP-1,2-ditetradecanoylglycerol  (cytosol)
   Genes: ECH_RS01095

20. Phosphatidylserine syntase (n-C14:0), EC 2.7.8.8
   L-Serine + CDP-1,2-ditetradecanoylglycerol => CMP + 2 H+ + phosphatidylserine ditetradecanoyl  (cytosol)
   Genes: ECH_RS03235

21. Phosphatidylserine decarboxylase (n-C14:0), EC 4.1.1.65
   2 H+ + phosphatidylserine ditetradecanoyl <=> CO2 + phosphatidylethanolamine ditetradecanoyl  (cytosol)
   Genes: ECH_RS03230

22. Phosphatidylglycerol synthase (n-C14:0), EC 2.7.8.5
   Glycerol-3-phosphate + CDP-1,2-ditetradecanoylglycerol <=> CMP + Phosphatidylglycerophosphate ditetradecanoyl  (cytosol)
   Genes: ECH_RS04380

23. phosphatidylglycerol phosphate phosphatase (n-C14:0), EC 3.1.3.27
   H2O + Phosphatidylglycerophosphate ditetradecanoyl => Phosphate + H+ + Phosphatidylglycerol ditetradecanoyl  (cytosol)
   Genes: ECH_RS03725

24. glycerol-3-phosphate acyltransferase (C18:1), EC 2.3.1.15
   2 H+ + Glycerol-3-phosphate + Octadecenoyl-ACP => ACP + 1-octadec-11-enoyl-sn-glycerol 3-phosphate  (cytosol)
   Genes: ECH_RS01845 and ECH_RS00145

25. 1-octadec-7-enoyl-sn-glycerol 3-phosphate O-acyltransferase (n-C18:1), EC 2.3.1.51
   H+ + Octadecenoyl-ACP + 1-octadec-11-enoyl-sn-glycerol 3-phosphate => ACP + 1,2-dioctadec-11-enoyl-sn-glycerol 3-phosphate  (cytosol)
   Genes: ECH_RS00330

26. CDP-diacylglycerol synthetase (n-C18:1), EC 2.7.7.41
   CTP + 1,2-dioctadec-11-enoyl-sn-glycerol 3-phosphate <=> PPi + H+ + CDP-1,2-dioctadec-11-enoylglycerol  (cytosol)
   Genes: ECH_RS01095

27. Phosphatidylglycerol synthase (n-C18:1), EC 2.7.8.5
   Glycerol-3-phosphate + CDP-1,2-dioctadec-11-enoylglycerol <=> CMP + Phosphatidylglycerophosphate dioctadec-11-enoyl  (cytosol)
   Genes: ECH_RS04380

28. phosphatidylglycerol phosphate phosphatase (n-C18:1), EC 3.1.3.27
   H2O + Phosphatidylglycerophosphate dioctadec-11-enoyl => Phosphate + H+ + Phosphatidylglycerol dioctadec-11-enoyl  (cytosol)
   Genes: ECH_RS03725

29. Phosphatidylserine syntase (n-C18:1), EC 2.7.8.8
   L-Serine + CDP-1,2-dioctadec-11-enoylglycerol => CMP + 2 H+ + phosphatidylserine dioctadec-11-enoyl  (cytosol)
   Genes: ECH_RS03235

30. Phosphatidylserine decarboxylase (n-C18:1), EC 4.1.1.65
   2 H+ + phosphatidylserine dioctadec-11-enoyl <=> CO2 + phosphatidylethanolamine dioctadec-11-enoyl  (cytosol)
   Genes: ECH_RS03230

31. glycerol-3-phosphate acyltransferase (C14:1), EC 2.3.1.15
   2 H+ + Glycerol-3-phosphate + Tetradecenoyl-ACP => ACP + 1-tetradec-7-enoyl-sn-glycerol 3-phosphate  (cytosol)
   Genes: ECH_RS01845 and ECH_RS00145

32. 1-tetradec-7-enoyl-sn-glycerol 3-phosphate O-acyltransferase (n-C14:1), EC 2.3.1.51
   H+ + Tetradecenoyl-ACP + 1-tetradec-7-enoyl-sn-glycerol 3-phosphate => ACP + 1,2-ditetradec-7-enoyl-sn-glycerol 3-phosphate  (cytosol)
   Genes: ECH_RS00330

33. CDP-diacylglycerol synthetase (n-C14:1), EC 2.7.7.41
   CTP + 1,2-ditetradec-7-enoyl-sn-glycerol 3-phosphate <=> PPi + H+ + CDP-1,2-ditetradec-7-enoylglycerol  (cytosol)
   Genes: ECH_RS01095

34. Phosphatidylglycerol synthase (n-C14:1), EC 2.7.8.5
   Glycerol-3-phosphate + CDP-1,2-ditetradec-7-enoylglycerol <=> CMP + Phosphatidylglycerophosphate ditetradec-7-enoyl  (cytosol)
   Genes: ECH_RS04380

35. phosphatidylglycerol phosphate phosphatase (n-C14:1), EC 3.1.3.27
   H2O + Phosphatidylglycerophosphate ditetradec-7-enoyl => Phosphate + H+ + Phosphatidylglycerol ditetradec-7-enoyl  (cytosol)
   Genes: ECH_RS03725

36. Phosphatidylserine syntase (n-C14:1), EC 2.7.8.8
   L-Serine + CDP-1,2-ditetradec-7-enoylglycerol => CMP + 2 H+ + phosphatidylserine ditetradec-7-enoyl  (cytosol)
   Genes: ECH_RS03235

37. Phosphatidylserine decarboxylase (n-C14:1), EC 4.1.1.65
   2 H+ + phosphatidylserine ditetradec-7-enoyl <=> CO2 + phosphatidylethanolamine ditetradec-7-enoyl  (cytosol)
   Genes: ECH_RS03230

38. glycerol-3-phosphate acyltransferase (C16:1), EC 2.3.1.15
   2 H+ + Glycerol-3-phosphate + Hexadecenoyl-ACP => ACP + 1-hexadec-9-enoyl-sn-glycerol 3-phosphate  (cytosol)
   Genes: ECH_RS01845 and ECH_RS00145

39. 1-hexadec-7-enoyl-sn-glycerol 3-phosphate O-acyltransferase (n-C16:1), EC 2.3.1.51
   H+ + Hexadecenoyl-ACP + 1-hexadec-9-enoyl-sn-glycerol 3-phosphate => ACP + 1,2-dihexadec-9-enoyl-sn-glycerol 3-phosphate  (cytosol)
   Genes: ECH_RS00330

40. CDP-diacylglycerol synthetase (n-C16:1), EC 2.7.7.41
   CTP + 1,2-dihexadec-9-enoyl-sn-glycerol 3-phosphate <=> PPi + H+ + CDP-1,2-dihexadec-9-enoylglycerol  (cytosol)
   Genes: ECH_RS01095

41. Phosphatidylserine syntase (n-C16:1), EC 2.7.8.8
   L-Serine + CDP-1,2-dihexadec-9-enoylglycerol => CMP + 2 H+ + phosphatidylserine dihexadec-9-enoyl  (cytosol)
   Genes: ECH_RS03235

42. Phosphatidylserine decarboxylase (n-C16:1), EC 4.1.1.65
   2 H+ + phosphatidylserine dihexadec-9-enoyl <=> CO2 + phosphatidylethanolamine dihexadec-9enoyl  (cytosol)
   Genes: ECH_RS03230

43. Phosphatidylglycerol synthase (n-C16:1), EC 2.7.8.5
   Glycerol-3-phosphate + CDP-1,2-dihexadec-9-enoylglycerol <=> CMP + Phosphatidylglycerophosphate dihexadec-9-enoyl  (cytosol)
   Genes: ECH_RS04380

44. phosphatidylglycerol phosphate phosphatase (n-C16:1), EC 3.1.3.27
   H2O + Phosphatidylglycerophosphate dihexadec-9-enoyl => Phosphate + H+ + Phosphatidylglycerol dihexadec-9-enoyl  (cytosol)
   Genes: ECH_RS03725

45. glycerol-3-phosphate acyltransferase (C16:0), EC 2.3.1.15
   2 H+ + Glycerol-3-phosphate + Palmitoyl-ACP => ACP + 1-hexadecanoyl-sn-glycerol 3-phosphate  (cytosol)
   Genes: ECH_RS01845 and ECH_RS00145

46. 1-hexadecanoyl-sn-glycerol 3-phosphate O-acyltransferase (n-C16:0), EC 2.3.1.51
   H+ + Palmitoyl-ACP + 1-hexadecanoyl-sn-glycerol 3-phosphate => ACP + 1,2-dihexadecanoyl-sn-glycerol 3-phosphate  (cytosol)
   Genes: ECH_RS00330

47. CDP-diacylglycerol synthetase (n-C16:0), EC 2.7.7.41
   CTP + 1,2-dihexadecanoyl-sn-glycerol 3-phosphate <=> PPi + H+ + CDP-1,2-dihexadecanoylglycerol  (cytosol)
   Genes: ECH_RS01095

48. Phosphatidylglycerol synthase (n-C16:0), EC 2.7.8.5
   Glycerol-3-phosphate + CDP-1,2-dihexadecanoylglycerol <=> CMP + Phosphatidylglycerophosphate dihexadecanoyl  (cytosol)
   Genes: ECH_RS04380

49. phosphatidylglycerol phosphate phosphatase (n-C16:0), EC 3.1.3.27
   H2O + Phosphatidylglycerophosphate dihexadecanoyl => Phosphate + H+ + Phosphatidylglycerol dihexadecanoyl  (cytosol)
   Genes: ECH_RS03725

50. Phosphatidylserine syntase (n-C16:0), EC 2.7.8.8
   L-Serine + CDP-1,2-dihexadecanoylglycerol => CMP + 2 H+ + phosphatidylserine dihexadecanoyl  (cytosol)
   Genes: ECH_RS03235

51. Phosphatidylserine decarboxylase (n-C16:0), EC 4.1.1.65
   2 H+ + phosphatidylserine dihexadecanoyl <=> CO2 + phosphatidylethanolamine dihexadecanoyl  (cytosol)
   Genes: ECH_RS03230